Path2Models BMID000000142807: Butanoate metabolism
Organism: Lactobacillus brevis KB290
14 reactions and 15 genes.
The model assigns no subsystems; reactions are grouped by the KEGG pathway of their KEGG reaction, so a group may be only a fragment of its pathway. Arrows are two-way because the pipeline did not curate directions.

reaction | equation | compartment | EC | gene rule | PMID
MNXR2982_i: acetyl-CoA:acetoacetyl-CoA C-acetyltransferase (thioester-hydrolysing, carboxymethyl-forming) | H(+) + CoA + (3S)-3-hydroxy-3-methylglutaryl-CoA(5-) ⇌ acetoacetyl-CoA(4-) + H2O + acetyl-CoA(4-) | intracellular | 2.3.3.10, 4.1.3.5 | LVISKB_1307 | -
MNXR341_i: Acetyl-CoA:acetyl-CoA C-acetyltransferase | CoA + acetoacetyl-CoA(4-) ⇌ 2 acetyl-CoA(4-) | intracellular | 2.3.1.16, 2.3.1.9 | LVISKB_2289 | -
MNXR4175_i: Acetyl-CoA:formate C-acetyltransferase | CoA + pyruvate ⇌ acetyl-CoA(4-) + formate | intracellular | 1.97.1.4, 2.3.1.54 | LVISKB_1352 or LVISKB_1353 or LVISKB_1354 or LVISKB_1355 | -
MNXR56605_i: pyruvate:ferredoxin 2-oxidoreductase (CoA-acetylating) | H(+) + CO(2) + reduced ferredoxin + acetyl-CoA(4-) ⇌ CoA + oxidized ferredoxin + pyruvate | intracellular | 1.2.7.-, 1.2.7.1 | LVISKB_1352 or LVISKB_1353 or LVISKB_1354 or LVISKB_1355 | -
MNXR392_i: pyruvate:pyruvate acetaldehydetransferase (decarboxylating) | H(+) + 2 pyruvate ⇌ CO(2) + 2-acetyllactate | intracellular | 2.2.1.6, 4.1.3.18 | LVISKB_0496 | -
MNXR391_i: 2-Acetolactate carboxy-lyase | H(+) + 2-acetyllactate ⇌ CO(2) + (R)-acetoin | intracellular | 4.1.1.5 | LVISKB_0497 | -
MNXR5668_i: (R,R)-Butane-2,3-diol:NAD+ oxidoreductase | H(+) + NADH(2-) + (R)-acetoin ⇌ (R,R)-butane-2,3-diol + NAD(+) | intracellular | 1.1.1.4 | LVISKB_0187 or LVISKB_1786 | -
MNXR4909_i: Succinate-semialdehyde:NAD+ oxidoreductase | 2 H(+) + NADH(2-) + succinate(2-) ⇌ 4-oxobutanoate + H2O + NAD(+) | intracellular | 1.2.1.16, 1.2.1.24 | LVISKB_0329 | -
MNXR5687_i: butanal:NAD+ oxidoreductase (CoA-acylating) | H(+) + NADH(2-) + butanoyl-CoA ⇌ butanal + CoA + NAD(+) | intracellular | 1.2.1.10, 1.2.1.57 | LVISKB_0118 | -
MNXR9072_i: (R)-Acetoin:NAD+ oxidoreductase | H(+) + NADH(2-) + butane-2,3-dione ⇌ (R)-acetoin + NAD(+) | intracellular | 1.1.1.303, 1.1.1.4, 1.1.1.5 | LVISKB_0187 or LVISKB_1786 | -
MNXR2899_i: (S)-3-Hydroxybutanoyl-CoA:NAD+ oxidoreductase | H(+) + NADH(2-) + acetoacetyl-CoA(4-) ⇌ (S)-3-hydroxybutanoyl-CoA(4-) + NAD(+) | intracellular | 1.1.1.157, 1.1.1.211, 1.1.1.35 | LVISKB_0607 | -
MNXR5688_i: (S)-3-Hydroxybutanoyl-CoA:NADP+ oxidoreductase | H(+) + acetoacetyl-CoA(4-) + NADPH ⇌ (S)-3-hydroxybutanoyl-CoA(4-) + NADP(+) | intracellular | 1.1.1.157, 1.1.1.35 | LVISKB_0607 | -
MNXR4910_i: Succinate-semialdehyde:NADP+ oxidoreductase | 2 H(+) + succinate(2-) + NADPH ⇌ 4-oxobutanoate + H2O + NADP(+) | intracellular | 1.2.1.16, 1.2.1.79 | LVISKB_0329 | -
MNXR31600_i: L-glutamate 1-carboxy-lyase (4-aminobutanoate-forming) | H(+) + L-glutamate ⇌ CO(2) + 4-aminobutanoate | intracellular | 4.1.1.15, 4.1.1.19 | LVISKB_0074 or LVISKB_1830 | -